bin12.fa_assembly.RAST.mdl (vicru93/Community-scale-metabolic-modelling-in-AD): Reactions with no subsystem (part 2 of 2)
Organism: an organism or community that the file does not name
121 reactions and 346 genes.

50. 11-methyl-trans-dodec-2-enoyl-ACP:NAD+ oxidoreductase (A-specific), EC 1.3.1.0
   NADH + H+ + 11-methyl-trans-dodec-2-enoyl-ACP => NAD + 11-methyl-dodecanoyl-ACP  (cytosol)
   Genes: bin12.fa_assembly.RAST.CDS.1091_mRNA and bin12.fa_assembly.RAST.CDS.1091
   MetaNetX MNXR134939

51. isotetradecanoyl-UDP-glucosyltransferase (monoglucosyl)
   UDP-glucose + 1,2-Diisotetradecanoyl-sn-glycerol <=> UDP + Monoglucosyl-1,2 diisotetradecanoylglycerol  (cytosol)
   Genes: bin12.fa_assembly.RAST.CDS.904
   MetaNetX MNXR136281

52. isotetradecanoyl-UDP-glucosyltransferase (diglucosyl)
   UDP-glucose + Monoglucosyl-1,2 diisotetradecanoylglycerol <=> UDP + Diglucosyl-1,2 diisotetradecanoylglycerol  (cytosol)
   Genes: bin12.fa_assembly.RAST.CDS.904
   MetaNetX MNXR136272

53. 14-methyl-3-hydroxy-hexa-decanoyl-ACP hydro-lyase, EC 4.2.1.0
   14-methyl-3-hydroxy-hexa-decanoyl-ACP <=> H2O + 14-methyl-trans-hexa-dec-2-enoyl-ACP  (cytosol)
   Genes: bin12.fa_assembly.RAST.CDS.242 and bin12.fa_assembly.RAST.CDS.242_mRNA
   MetaNetX MNXR134878

54. 14-methyl-trans-hexa-dec-2-enoyl-ACP:NAD+ oxidoreductase (A-specific), EC 1.3.1.0
   NADH + H+ + 14-methyl-trans-hexa-dec-2-enoyl-ACP => NAD + 14-methyl-hexa-decanoyl-ACP  (cytosol)
   Genes: bin12.fa_assembly.RAST.CDS.1091_mRNA and bin12.fa_assembly.RAST.CDS.1091
   MetaNetX MNXR134935

55. aminopeptidase, EC 3.4.13.18
   H2O + Ala-Leu => L-Alanine + L-Leucine  (cytosol)
   Genes: (bin12.fa_assembly.RAST.CDS.3072_mRNA and bin12.fa_assembly.RAST.CDS.3072) or (bin12.fa_assembly.RAST.CDS.1216 and bin12.fa_assembly.RAST.CDS.1216_mRNA)
   Rhea 37292; MetaNetX MNXR123348

56. 15-methyl-3-hydroxy-hexa-decanoyl-ACP hydro-lyase, EC 4.2.1.0
   15-methyl-3-hydroxy-hexa-decanoyl-ACP <=> H2O + 15-methyl-trans-hexa-dec-2-enoyl-ACP  (cytosol)
   Genes: bin12.fa_assembly.RAST.CDS.242 and bin12.fa_assembly.RAST.CDS.242_mRNA
   MetaNetX MNXR134903

57. 15-methyl-trans-hexa-dec-2-enoyl-ACP:NAD+ oxidoreductase (A-specific), EC 1.3.1.0
   NADH + H+ + 15-methyl-trans-hexa-dec-2-enoyl-ACP => NAD + 15-methyl-hexa-decanoyl-ACP  (cytosol)
   Genes: bin12.fa_assembly.RAST.CDS.1091_mRNA and bin12.fa_assembly.RAST.CDS.1091
   MetaNetX MNXR134941

58. FACOAL170(anteiso), EC 6.2.1.3
   ATP + CoA + fa12 => PPi + AMP + fa12coa  (cytosol)
   Genes: bin12.fa_assembly.RAST.CDS.2060_mRNA and bin12.fa_assembly.RAST.CDS.891 and bin12.fa_assembly.RAST.CDS.891_mRNA and bin12.fa_assembly.RAST.CDS.2060 and bin12.fa_assembly.RAST.CDS.1048_mRNA and bin12.fa_assembly.RAST.CDS.1048
   MetaNetX MNXR134819

59. stearoyl-UDP-glucosyltransferase (monoglucosyl)
   UDP-glucose + 1,2-Diacyl-sn-glycerol dioctadecanoyl <=> UDP + Monoglucosyl-1,2 distearoylglycerol  (cytosol)
   Genes: bin12.fa_assembly.RAST.CDS.904
   MetaNetX MNXR136278

60. stearoyl-UDP-glucosyltransferase (diglucosyl)
   UDP-glucose + Monoglucosyl-1,2 distearoylglycerol <=> UDP + Diglucosyl-1,2 distearoylglycerol  (cytosol)
   Genes: bin12.fa_assembly.RAST.CDS.904
   MetaNetX MNXR136269

61. anteisopentadecanoyl-phosphatidate cytidylyltransferase, EC 2.7.7.41
   CTP + 1,2-dianteisopentadecanoyl-sn-glycerol 3-phosphate => PPi + H+ + CDP-1,2-dianteisopentadecanoylglycerol  (cytosol)
   Genes: bin12.fa_assembly.RAST.CDS.565 and bin12.fa_assembly.RAST.CDS.755_mRNA and bin12.fa_assembly.RAST.CDS.1576 and bin12.fa_assembly.RAST.CDS.755 and bin12.fa_assembly.RAST.CDS.565_mRNA and bin12.fa_assembly.RAST.CDS.1576_mRNA
   MetaNetX MNXR136220

62. anteisopentadecanoyl-CDPdiacylglycerol-serine O-phosphatidyltransferase, EC 2.7.8.8
   L-Serine + CDP-1,2-dianteisopentadecanoylglycerol => CMP + 2 H+ + Dianteisopentadecanoylphosphatidylserine  (cytosol)
   Genes: bin12.fa_assembly.RAST.CDS.3363 and bin12.fa_assembly.RAST.CDS.3363_mRNA
   MetaNetX MNXR136226

63. anteisopentadecanoyl-phosphatidylserine decarboxylase, EC 4.1.1.65
   2 H+ + Dianteisopentadecanoylphosphatidylserine => CO2 + Dianteisopentadecanoylphosphatidylethanolamine  (cytosol)
   Genes: bin12.fa_assembly.RAST.CDS.564 and bin12.fa_assembly.RAST.CDS.1575 and bin12.fa_assembly.RAST.CDS.1575_mRNA and bin12.fa_assembly.RAST.CDS.564_mRNA
   MetaNetX MNXR136232

64. anteisopentadecanoyl-CDPdiacylglycerol:sn-glycerol-3-phosphate 3-phosphatidyltransferase, EC 2.7.8.5
   Glycerol-3-phosphate + CDP-1,2-dianteisopentadecanoylglycerol <=> CMP + Dianteisopentadecanoylphosphatidylglycerophosphate  (cytosol)
   Genes: bin12.fa_assembly.RAST.CDS.3250 and bin12.fa_assembly.RAST.CDS.3250_mRNA
   MetaNetX MNXR136259

65. isoheptadecanoyl-UDP-glucosyltransferase (monoglucosyl)
   UDP-glucose + 1,2-Diisoheptadecanoyl-sn-glycerol <=> UDP + Monoglucosyl-1,2 diisoheptadecanoylglycerol  (cytosol)
   Genes: bin12.fa_assembly.RAST.CDS.904
   MetaNetX MNXR136279

66. isoheptadecanoyl-UDP-glucosyltransferase (diglucosyl)
   UDP-glucose + Monoglucosyl-1,2 diisoheptadecanoylglycerol <=> UDP + Diglucosyl-1,2 diisoheptadecanoylglycerol  (cytosol)
   Genes: bin12.fa_assembly.RAST.CDS.904
   MetaNetX MNXR136270

67. anteisoheptadecanoyl-phosphatidate cytidylyltransferase, EC 2.7.7.41
   CTP + 1,2-dianteisoheptadecanoyl-sn-glycerol 3-phosphate => PPi + H+ + CDP-1,2-dianteisoheptadecanoylglycerol  (cytosol)
   Genes: bin12.fa_assembly.RAST.CDS.565 and bin12.fa_assembly.RAST.CDS.755_mRNA and bin12.fa_assembly.RAST.CDS.1576 and bin12.fa_assembly.RAST.CDS.755 and bin12.fa_assembly.RAST.CDS.565_mRNA and bin12.fa_assembly.RAST.CDS.1576_mRNA
   MetaNetX MNXR136217

68. anteisoheptadecanoyl-CDPdiacylglycerol-serine O-phosphatidyltransferase, EC 2.7.8.8
   L-Serine + CDP-1,2-dianteisoheptadecanoylglycerol => CMP + 2 H+ + Dianteisoheptadecanoylphosphatidylserine  (cytosol)
   Genes: bin12.fa_assembly.RAST.CDS.3363 and bin12.fa_assembly.RAST.CDS.3363_mRNA
   MetaNetX MNXR136223

69. anteisoheptadecanoyl-phosphatidylserine decarboxylase, EC 4.1.1.65
   2 H+ + Dianteisoheptadecanoylphosphatidylserine => CO2 + Dianteisoheptadecanoylphosphatidylethanolamine  (cytosol)
   Genes: bin12.fa_assembly.RAST.CDS.564 and bin12.fa_assembly.RAST.CDS.1575 and bin12.fa_assembly.RAST.CDS.1575_mRNA and bin12.fa_assembly.RAST.CDS.564_mRNA
   MetaNetX MNXR136229

70. anteisoheptadecanoyl-CDPdiacylglycerol:sn-glycerol-3-phosphate 3-phosphatidyltransferase, EC 2.7.8.5
   Glycerol-3-phosphate + CDP-1,2-dianteisoheptadecanoylglycerol <=> CMP + Dianteisoheptadecanoylphosphatidylglycerophosphate  (cytosol)
   Genes: bin12.fa_assembly.RAST.CDS.3250 and bin12.fa_assembly.RAST.CDS.3250_mRNA
   MetaNetX MNXR136256

71. teichuronic acid (n=45), unlinked, GalNAc-GlcA repeated
   45 UDPglucuronate + 45 UDP-N-acetyl-D-galactosamine <=> 45 UDP + 45 UMP + teichuronic acid (GlcA + GalNac, 45 repeating unit)  (cytosol)
   Genes: bin12.fa_assembly.RAST.CDS.3119
   MetaNetX MNXR136142

72. 10-methyl-3-hydroxy-dodecanoyl-ACP hydro-lyase, EC 4.2.1.0
   10-methyl-3-hydroxy-dodecanoyl-ACP <=> H2O + 10-methyl-trans-dodec-2-enoyl-ACP  (cytosol)
   Genes: bin12.fa_assembly.RAST.CDS.242 and bin12.fa_assembly.RAST.CDS.242_mRNA
   MetaNetX MNXR134870

73. 10-methyl-trans-dodec-2-enoyl-ACP:NAD+ oxidoreductase (A-specific), EC 1.3.1.0
   NADH + H+ + 10-methyl-trans-dodec-2-enoyl-ACP => NAD + 10-methyl-dodecanoyl-ACP  (cytosol)
   Genes: bin12.fa_assembly.RAST.CDS.1091_mRNA and bin12.fa_assembly.RAST.CDS.1091
   MetaNetX MNXR134933

74. 3-Oxooctodecanoyl-ACP:malonyl-[acyl-carrier-protein] C-acyltransferase (decarboxylating), EC 2.3.1.0
   hexadecanoyl-acp + Malonyl-acyl-carrierprotein- => CO2 + ACP + 3-Oxooctodecanoyl-ACP  (cytosol)
   Genes: (bin12.fa_assembly.RAST.CDS.2741 and bin12.fa_assembly.RAST.CDS.2741_mRNA) or (bin12.fa_assembly.RAST.CDS.3041 and bin12.fa_assembly.RAST.CDS.1645 and bin12.fa_assembly.RAST.CDS.1645_mRNA and bin12.fa_assembly.RAST.CDS.243 and bin12.fa_assembly.RAST.CDS.243_mRNA and bin12.fa_assembly.RAST.CDS.3041_mRNA and bin12.fa_assembly.RAST.CDS.3368_mRNA and bin12.fa_assembly.RAST.CDS.3368)
   MetaNetX MNXR134955

75. 3-Hydroxyoctodecanoyl-ACP:NADP+ oxidoreductase, EC 1.1.1.0
   NADPH + H+ + 3-Oxooctodecanoyl-ACP <=> NADP + 3-Hydroxyoctodecanoyl-ACP  (cytosol)
   Genes: bin12.fa_assembly.RAST.CDS.2064
   MetaNetX MNXR134956

76. trans-Octodec-2-enoyl-ACP hydro-lyase, EC 4.2.1.0
   3-Hydroxyoctodecanoyl-ACP <=> H2O + trans-Octodec-2-enoyl-ACP  (cytosol)
   Genes: bin12.fa_assembly.RAST.CDS.242 and bin12.fa_assembly.RAST.CDS.242_mRNA
   MetaNetX MNXR134957

77. trans-Octodec-2-enoyl-ACP:NAD+ oxidoreductase (A-specific), EC 1.3.1.0
   NADH + H+ + trans-Octodec-2-enoyl-ACP => NAD + Octodecanoyl-ACP  (cytosol)
   Genes: bin12.fa_assembly.RAST.CDS.1091_mRNA and bin12.fa_assembly.RAST.CDS.1091
   MetaNetX MNXR134959

78. isopentadecanoyl-lipoteichoic acid synthesis (n=24), linked, N-acetylglucosamine substituted, EC 2.7.8.-
   24 UDP-N-acetylglucosamine + Isopentadecanoyllipoteichoic acid (n=24), linked, unsubstituted <=> 24 UDP + Isopentadecanoyllipoteichoic acid (n=24), linked, N-acetyl-D-glucosamine  (cytosol)
   Genes: bin12.fa_assembly.RAST.CDS.1703 and bin12.fa_assembly.RAST.CDS.1703_mRNA
   MetaNetX MNXR136309

79. DNA synthesis
   0.516638 dATP + 0.516638 dGTP + 0.516638 dCTP + 0.516638 TTP => DNA + 2.06655 PPi  (cytosol)
   Genes: bin12.fa_assembly.RAST.CDS.2611 and bin12.fa_assembly.RAST.CDS.354 and bin12.fa_assembly.RAST.CDS.596_mRNA and bin12.fa_assembly.RAST.CDS.2502 and bin12.fa_assembly.RAST.CDS.2095 and bin12.fa_assembly.RAST.CDS.1312 and bin12.fa_assembly.RAST.CDS.739 and bin12.fa_assembly.RAST.CDS.3026 and bin12.fa_assembly.RAST.CDS.2993_mRNA and bin12.fa_assembly.RAST.CDS.3373_mRNA and bin12.fa_assembly.RAST.CDS.546 and bin12.fa_assembly.RAST.CDS.2354_mRNA and bin12.fa_assembly.RAST.CDS.1990_mRNA and bin12.fa_assembly.RAST.CDS.354_mRNA and bin12.fa_assembly.RAST.CDS.3158_mRNA and bin12.fa_assembly.RAST.CDS.2959_mRNA and bin12.fa_assembly.RAST.CDS.1156_mRNA and bin12.fa_assembly.RAST.CDS.546_mRNA and bin12.fa_assembly.RAST.CDS.2993 and bin12.fa_assembly.RAST.CDS.994_mRNA and bin12.fa_assembly.RAST.CDS.3339 and bin12.fa_assembly.RAST.CDS.739_mRNA and bin12.fa_assembly.RAST.CDS.2095_mRNA and bin12.fa_assembly.RAST.CDS.1990 and bin12.fa_assembly.RAST.CDS.1313_mRNA and bin12.fa_assembly.RAST.CDS.2501_mRNA and bin12.fa_assembly.RAST.CDS.1393_mRNA and bin12.fa_assembly.RAST.CDS.1312_mRNA and bin12.fa_assembly.RAST.CDS.2959 and bin12.fa_assembly.RAST.CDS.2505 and bin12.fa_assembly.RAST.CDS.596 and bin12.fa_assembly.RAST.CDS.2502_mRNA and bin12.fa_assembly.RAST.CDS.3227_mRNA and bin12.fa_assembly.RAST.CDS.994 and bin12.fa_assembly.RAST.CDS.438 and bin12.fa_assembly.RAST.CDS.651 and bin12.fa_assembly.RAST.CDS.438_mRNA and bin12.fa_assembly.RAST.CDS.1441 and bin12.fa_assembly.RAST.CDS.1313 and bin12.fa_assembly.RAST.CDS.2501 and bin12.fa_assembly.RAST.CDS.3158 and bin12.fa_assembly.RAST.CDS.1156 and bin12.fa_assembly.RAST.CDS.3227 and bin12.fa_assembly.RAST.CDS.2611_mRNA and bin12.fa_assembly.RAST.CDS.2354 and bin12.fa_assembly.RAST.CDS.2505_mRNA and bin12.fa_assembly.RAST.CDS.1393 and bin12.fa_assembly.RAST.CDS.3373 and bin12.fa_assembly.RAST.CDS.3339_mRNA and bin12.fa_assembly.RAST.CDS.3026_mRNA
   MetaNetX MNXR142134

80. FACOAL140(ISO), EC 6.2.1.3
   ATP + CoA + fa1 => PPi + AMP + fa1coa  (cytosol)
   Genes: bin12.fa_assembly.RAST.CDS.2060_mRNA and bin12.fa_assembly.RAST.CDS.891 and bin12.fa_assembly.RAST.CDS.891_mRNA and bin12.fa_assembly.RAST.CDS.2060 and bin12.fa_assembly.RAST.CDS.1048_mRNA and bin12.fa_assembly.RAST.CDS.1048
   MetaNetX MNXR134815

81. 9-methyl-trans-dec-2-enoyl-ACP:NAD+ oxidoreductase (A-specific), EC 1.3.1.0
   NADH + H+ + 9-methyl-trans-dec-2-enoyl-ACP => NAD + 9-methyl-decanoyl-ACP  (cytosol)
   Genes: bin12.fa_assembly.RAST.CDS.1091_mRNA and bin12.fa_assembly.RAST.CDS.1091
   MetaNetX MNXR134938

82. 4-methyl-trans-pent-2-enoyl-ACP:NAD+ oxidoreductase (A-specific), EC 1.3.1.0
   NADH + H+ + 4-methyl-trans-pent-2-enoyl-ACP => NAD + 4-methyl-pentanoyl-ACP  (cytosol)
   Genes: bin12.fa_assembly.RAST.CDS.1091_mRNA and bin12.fa_assembly.RAST.CDS.1091
   MetaNetX MNXR134942

83. 12-methyl-trans-tridec-2-enoyl-ACP:NAD+ oxidoreductase (A-specific), EC 1.3.1.0
   NADH + H+ + 12-methyl-trans-tridec-2-enoyl-ACP => NAD + 12-methyl-tridecanoyl-ACP  (cytosol)
   Genes: bin12.fa_assembly.RAST.CDS.1091_mRNA and bin12.fa_assembly.RAST.CDS.1091
   MetaNetX MNXR134946

84. FACOAL170(ISO), EC 6.2.1.3
   ATP + CoA + fa11 => PPi + AMP + fa11coa  (cytosol)
   Genes: bin12.fa_assembly.RAST.CDS.2060_mRNA and bin12.fa_assembly.RAST.CDS.891 and bin12.fa_assembly.RAST.CDS.891_mRNA and bin12.fa_assembly.RAST.CDS.2060 and bin12.fa_assembly.RAST.CDS.1048_mRNA and bin12.fa_assembly.RAST.CDS.1048
   MetaNetX MNXR134820

85. isohexadecanoyl-UDP-glucosyltransferase (monoglucosyl)
   UDP-glucose + 1,2-Diisohexadecanoyl-sn-glycerol <=> UDP + Monoglucosyl-1,2 diisohexadecanoylglycerol  (cytosol)
   Genes: bin12.fa_assembly.RAST.CDS.904
   MetaNetX MNXR136284

86. isohexadecanoyl-UDP-glucosyltransferase (diglucosyl)
   UDP-glucose + Monoglucosyl-1,2 diisohexadecanoylglycerol <=> UDP + Diglucosyl-1,2 diisohexadecanoylglycerol  (cytosol)
   Genes: bin12.fa_assembly.RAST.CDS.904
   MetaNetX MNXR136275

87. 4-methyl-3-hydroxy-hexanoyl-ACP hydro-lyase, EC 4.2.1.0
   4-methyl-3-hydroxy-hexanoyl-ACP <=> H2O + 4-methyl-trans-hex-2-enoyl-ACP  (cytosol)
   Genes: bin12.fa_assembly.RAST.CDS.242 and bin12.fa_assembly.RAST.CDS.242_mRNA
   MetaNetX MNXR134858

88. 4-methyl-trans-hex-2-enoyl-ACP:NAD+ oxidoreductase (A-specific), EC 1.3.1.0
   NADH + H+ + 4-methyl-trans-hex-2-enoyl-ACP => NAD + 4-methyl-hexanoyl-ACP  (cytosol)
   Genes: bin12.fa_assembly.RAST.CDS.1091_mRNA and bin12.fa_assembly.RAST.CDS.1091
   MetaNetX MNXR134930

89. palmitoyl-UDP-glucosyltransferase (monoglucosyl)
   UDP-glucose + 1,2-Diacyl-sn-glycerol dihexadecanoyl <=> UDP + Monoglucosyl-1,2 dipalmitoylglycerol  (cytosol)
   Genes: bin12.fa_assembly.RAST.CDS.904
   MetaNetX MNXR136276

90. palmitoyl-UDP-glucosyltransferase (diglucosyl)
   UDP-glucose + Monoglucosyl-1,2 dipalmitoylglycerol <=> UDP + Diglucosyl-1,2 dipalmitoylglycerol  (cytosol)
   Genes: bin12.fa_assembly.RAST.CDS.904
   MetaNetX MNXR136267

91. stearoyl-lipoteichoic acid synthesis (n=24), linked, N-acetylglucosamine substituted, EC 2.7.8.-
   24 UDP-N-acetylglucosamine + Stearoyllipoteichoic acid (n=24), linked, unsubstituted <=> 24 UDP + Stearoyllipoteichoic acid (n=24), linked, N-acetyl-D-glucosamine  (cytosol)
   Genes: bin12.fa_assembly.RAST.CDS.1703 and bin12.fa_assembly.RAST.CDS.1703_mRNA
   MetaNetX MNXR136305

92. FACOAL150(ISO), EC 6.2.1.3
   ATP + CoA + fa3 => PPi + AMP + fa3coa  (cytosol)
   Genes: bin12.fa_assembly.RAST.CDS.2060_mRNA and bin12.fa_assembly.RAST.CDS.891 and bin12.fa_assembly.RAST.CDS.891_mRNA and bin12.fa_assembly.RAST.CDS.2060 and bin12.fa_assembly.RAST.CDS.1048_mRNA and bin12.fa_assembly.RAST.CDS.1048
   MetaNetX MNXR134817

93. isopentadecanoyl-phosphatidate cytidylyltransferase, EC 2.7.7.41
   CTP + 1,2-diisopentadecanoyl-sn-glycerol 3-phosphate => PPi + H+ + CDP-1,2-diisopentadecanoylglycerol  (cytosol)
   Genes: bin12.fa_assembly.RAST.CDS.565 and bin12.fa_assembly.RAST.CDS.755_mRNA and bin12.fa_assembly.RAST.CDS.1576 and bin12.fa_assembly.RAST.CDS.755 and bin12.fa_assembly.RAST.CDS.565_mRNA and bin12.fa_assembly.RAST.CDS.1576_mRNA
   MetaNetX MNXR136219

94. isopentadecanoyl-CDPdiacylglycerol:sn-glycerol-3-phosphate 3-phosphatidyltransferase, EC 2.7.8.5
   Glycerol-3-phosphate + CDP-1,2-diisopentadecanoylglycerol <=> CMP + Diisopentadecanoylphosphatidylglycerophosphate  (cytosol)
   Genes: bin12.fa_assembly.RAST.CDS.3250 and bin12.fa_assembly.RAST.CDS.3250_mRNA
   MetaNetX MNXR136258

95. isopentadecanoyl-CDPdiacylglycerol-serine O-phosphatidyltransferase, EC 2.7.8.8
   L-Serine + CDP-1,2-diisopentadecanoylglycerol => CMP + 2 H+ + Diisopentadecanoylphosphatidylserine  (cytosol)
   Genes: bin12.fa_assembly.RAST.CDS.3363 and bin12.fa_assembly.RAST.CDS.3363_mRNA
   MetaNetX MNXR136225

96. isopentadecanoyl-phosphatidylserine decarboxylase, EC 4.1.1.65
   2 H+ + Diisopentadecanoylphosphatidylserine => CO2 + Diisopentadecanoylphosphatidylethanolamine  (cytosol)
   Genes: bin12.fa_assembly.RAST.CDS.564 and bin12.fa_assembly.RAST.CDS.1575 and bin12.fa_assembly.RAST.CDS.1575_mRNA and bin12.fa_assembly.RAST.CDS.564_mRNA
   MetaNetX MNXR136231

97. isohexadecanoyl-lipoteichoic acid synthesis (n=24), linked, N-acetylglucosamine substituted, EC 2.7.8.-
   24 UDP-N-acetylglucosamine + Isohexadecanoyllipoteichoic acid (n=24), linked, unsubstituted <=> 24 UDP + Isohexadecanoyllipoteichoic acid (n=24), linked, N-acetyl-D-glucosamine  (cytosol)
   Genes: bin12.fa_assembly.RAST.CDS.1703 and bin12.fa_assembly.RAST.CDS.1703_mRNA
   MetaNetX MNXR136311

98. 8-methyl-trans-non-2-enoyl-ACP:NAD+ oxidoreductase (A-specific), EC 1.3.1.0
   NADH + H+ + 8-methyl-trans-non-2-enoyl-ACP => NAD + 8-methyl-nonanoyl-ACP  (cytosol)
   Genes: bin12.fa_assembly.RAST.CDS.1091_mRNA and bin12.fa_assembly.RAST.CDS.1091
   MetaNetX MNXR134944

99. 1,4-alpha-glucan-branching enzyme
   Phosphate + Glycogen <=> Glucose-1-phosphate + glycogen(n-1)  (cytosol)
   Genes: bin12.fa_assembly.RAST.CDS.2843_mRNA and bin12.fa_assembly.RAST.CDS.2843
   MetaNetX MNXR135018

100. mRNA synthesis
   0.524496 ATP + 0.644609 GTP + 0.400378 CTP + 0.432409 UTP => mRNA + 2.00189 PPi  (cytosol)
   Genes: bin12.fa_assembly.RAST.CDS.3025_mRNA and bin12.fa_assembly.RAST.CDS.384_mRNA and bin12.fa_assembly.RAST.CDS.1831 and bin12.fa_assembly.RAST.CDS.1831_mRNA and bin12.fa_assembly.RAST.CDS.79 and bin12.fa_assembly.RAST.CDS.3024_mRNA and bin12.fa_assembly.RAST.CDS.3025 and bin12.fa_assembly.RAST.CDS.3454_mRNA and bin12.fa_assembly.RAST.CDS.3225_mRNA and bin12.fa_assembly.RAST.CDS.80_mRNA and bin12.fa_assembly.RAST.CDS.80 and bin12.fa_assembly.RAST.CDS.3024 and bin12.fa_assembly.RAST.CDS.3208_mRNA and bin12.fa_assembly.RAST.CDS.3367 and bin12.fa_assembly.RAST.CDS.3225 and bin12.fa_assembly.RAST.CDS.79_mRNA and bin12.fa_assembly.RAST.CDS.3367_mRNA and bin12.fa_assembly.RAST.CDS.3253_mRNA and bin12.fa_assembly.RAST.CDS.384 and bin12.fa_assembly.RAST.CDS.3253 and bin12.fa_assembly.RAST.CDS.3454 and bin12.fa_assembly.RAST.CDS.3208
   MetaNetX MNXR134851

101. isopentadecanoyl-UDP-glucosyltransferase (monoglucosyl)
   UDP-glucose + 1,2-Diisopentadecanoyl-sn-glycerol <=> UDP + Monoglucosyl-1,2 diisopentadecanoylglycerol  (cytosol)
   Genes: bin12.fa_assembly.RAST.CDS.904
   MetaNetX MNXR136282

102. isopentadecanoyl-UDP-glucosyltransferase (diglucosyl)
   UDP-glucose + Monoglucosyl-1,2 diisopentadecanoylglycerol <=> UDP + Diglucosyl-1,2 diisopentadecanoylglycerol  (cytosol)
   Genes: bin12.fa_assembly.RAST.CDS.904
   MetaNetX MNXR136273

103. Nomega,Nomega'-dimethyl-L-arginine dimethylamidohydrolase, EC 3.5.3.18
   H2O + NG,NG-Dimethyl-L-arginine => Citrulline + (CH3)2NH  (cytosol)
   Genes: bin12.fa_assembly.RAST.CDS.2896 and bin12.fa_assembly.RAST.CDS.2896_mRNA and bin12.fa_assembly.RAST.CDS.301_mRNA and bin12.fa_assembly.RAST.CDS.301
   Rhea 17308; KEGG R02513; MetaNetX MNXR141947, MNXR107556

104. myristoyl-UDP-glucosyltransferase (monoglucosyl)
   UDP-glucose + 1,2-Diacyl-sn-glycerol ditetradecanoyl <=> UDP + Monoglucosyl-1,2 dimyristoylglycerol  (cytosol)
   Genes: bin12.fa_assembly.RAST.CDS.904
   MetaNetX MNXR136277

105. myristoyl-UDP-glucosyltransferase (diglucosyl)
   UDP-glucose + Monoglucosyl-1,2 dimyristoylglycerol <=> UDP + Diglucosyl-1,2 dimyristoylglycerol  (cytosol)
   Genes: bin12.fa_assembly.RAST.CDS.904
   MetaNetX MNXR136268

106. myristoyl-lipoteichoic acid synthesis (n=24), linked, N-acetylglucosamine substituted, EC 2.7.8.-
   24 UDP-N-acetylglucosamine + Myristoyllipoteichoic acid (n=24), linked, unsubstituted <=> 24 UDP + Myristoyllipoteichoic acid (n=24), linked, N-acetyl-D-glucosamine  (cytosol)
   Genes: bin12.fa_assembly.RAST.CDS.1703 and bin12.fa_assembly.RAST.CDS.1703_mRNA
   MetaNetX MNXR136304

107. Cystathionine L-homocysteine-lyase (deaminating), EC 4.4.1.8
   H2O + Cystathionine => NH3 + Pyruvate + Homocysteine  (cytosol)
   Genes: bin12.fa_assembly.RAST.CDS.2448 and bin12.fa_assembly.RAST.CDS.2448_mRNA
   Rhea 13966; KEGG R01285; MetaNetX MNXR132627

108. UTP:pyruvate 2-O-phosphotransferase, EC 2.7.1.40
   Pyruvate + UTP => UDP + Phosphoenolpyruvate + H+  (cytosol)
   Genes: bin12.fa_assembly.RAST.CDS.1690 and bin12.fa_assembly.RAST.CDS.1690_mRNA and bin12.fa_assembly.RAST.CDS.2508_mRNA and bin12.fa_assembly.RAST.CDS.2508
   Rhea 56951; KEGG R00659; MetaNetX MNXR103372

109. CTP:pyruvate 2-O-phosphotransferase, EC 2.7.1.40
   Pyruvate + CTP => Phosphoenolpyruvate + H+ + CDP  (cytosol)
   Genes: bin12.fa_assembly.RAST.CDS.1690 and bin12.fa_assembly.RAST.CDS.1690_mRNA and bin12.fa_assembly.RAST.CDS.2508_mRNA and bin12.fa_assembly.RAST.CDS.2508
   Rhea 56955; KEGG R00572; MetaNetX MNXR103373

110. isoheptadecanoyl-phosphatidate cytidylyltransferase, EC 2.7.7.41
   CTP + 1,2-diisoheptadecanoyl-sn-glycerol 3-phosphate => PPi + H+ + CDP-1,2-diisoheptadecanoylglycerol  (cytosol)
   Genes: bin12.fa_assembly.RAST.CDS.565 and bin12.fa_assembly.RAST.CDS.755_mRNA and bin12.fa_assembly.RAST.CDS.1576 and bin12.fa_assembly.RAST.CDS.755 and bin12.fa_assembly.RAST.CDS.565_mRNA and bin12.fa_assembly.RAST.CDS.1576_mRNA
   MetaNetX MNXR136216

111. isoheptadecanoyl-CDPdiacylglycerol-serine O-phosphatidyltransferase, EC 2.7.8.8
   L-Serine + CDP-1,2-diisoheptadecanoylglycerol => CMP + 2 H+ + Diisoheptadecanoylphosphatidylserine  (cytosol)
   Genes: bin12.fa_assembly.RAST.CDS.3363 and bin12.fa_assembly.RAST.CDS.3363_mRNA
   MetaNetX MNXR136222

112. isoheptadecanoyl-phosphatidylserine decarboxylase, EC 4.1.1.65
   2 H+ + Diisoheptadecanoylphosphatidylserine => CO2 + Diisoheptadecanoylphosphatidylethanolamine  (cytosol)
   Genes: bin12.fa_assembly.RAST.CDS.564 and bin12.fa_assembly.RAST.CDS.1575 and bin12.fa_assembly.RAST.CDS.1575_mRNA and bin12.fa_assembly.RAST.CDS.564_mRNA
   MetaNetX MNXR136228

113. isoheptadecanoyl-CDPdiacylglycerol:sn-glycerol-3-phosphate 3-phosphatidyltransferase, EC 2.7.8.5
   Glycerol-3-phosphate + CDP-1,2-diisoheptadecanoylglycerol <=> CMP + Diisoheptadecanoylphosphatidylglycerophosphate  (cytosol)
   Genes: bin12.fa_assembly.RAST.CDS.3250 and bin12.fa_assembly.RAST.CDS.3250_mRNA
   MetaNetX MNXR136255

114. isotetradecanoyl-lipoteichoic acid synthesis (n=24), linked, N-acetylglucosamine substituted, EC 2.7.8.-
   24 UDP-N-acetylglucosamine + Isotetradecanoyllipoteichoic acid (n=24), linked, unsubstituted <=> 24 UDP + Isotetradecanoyllipoteichoic acid (n=24), linked, N-acetyl-D-glucosamine  (cytosol)
   Genes: bin12.fa_assembly.RAST.CDS.1703 and bin12.fa_assembly.RAST.CDS.1703_mRNA
   MetaNetX MNXR136308

115. hydrogen:ferredoxin oxidoreductase, EC 1.12.7.2, 1.12.99.-
   2 H+ + 2 Reducedferredoxin <=> 2 Oxidizedferredoxin + H2  (cytosol)
   Genes: bin12.fa_assembly.RAST.CDS.825 and bin12.fa_assembly.RAST.CDS.825_mRNA
   KEGG R00019; MetaNetX MNXR100757

116. rxn04132
   H2O + 5-Hydroxyisourate => CO2 + H+ + (R)-Allantoin  (cytosol)
   KEGG R06063; MetaNetX MNXR110012

117. rxn04133
   H2O + 5-Hydroxyisourate => CO2 + H+ + Allantoin  (cytosol)
   KEGG R06064; MetaNetX MNXR110013, MNXR134600

118. RXN-13329
   NH3 + Glyoxalate => H2O + Iminoglycine  (cytosol)
   Rhea 33348, 33350; KEGG R10245; MetaNetX MNXR113603

119. Spermidine synthase
   S-Adenosyl-L-methionine + Putrescine => CO2 + 5-Methylthioadenosine + Spermidine  (cytosol)
   MetaNetX MNXR137342

120. stearoyl-cardiolipin synthase
   2 Phosphatidylglycerol dioctadecanoyl => Glycerol + Stearoylcardiolipin (B. subtilis)  (cytosol)
   MetaNetX MNXR136332

121. menaquinone biosynthesis protein-related, EC 4.1.1.71, 4.1.3.-, 2.5.1.64
   2-Oxoglutarate + H+ + Isochorismate => SHCHC + CO2 + Pyruvate  (cytosol)
   MetaNetX MNXR134758